Streptococcus_thermophilus_LMG18311_basic (SystemsBioinformatics/pub-data), a genome-scale metabolic model of Streptococcus thermophilus: subsystems with one or two reactions
The model file names no subsystems; reactions are grouped by the subsystem or pathway that their identifiers have in BiGG, VMH, KEGG or MetaCyc, so a group may be only a fragment of its pathway.

Histidine metabolism
1. phosphoribosylpyrophosphate synthetase (PRPPS), EC 2.7.6.1
   alpha D Ribose 5 phosphate + ATP <=> 5 Phospho alpha D ribose 1 diphosphate + H + AMP  (cytosol)
2. urocanase (URCN), EC 4.2.1.49
   H2O + Urocanate => 4 Imidazolone 5 propanoate  (cytosol)

Biomass and maintenance functions
1. ATP maintenance requirment (ATPM), EC 3.6.1.15, 3.6.1.3, 3.6.1.5
   H2O + ATP => Phosphate + H + ADP  (cytosol)

Lipids
1. enoyl CoA hydratase bacterial (ECOAH2c), EC 4.2.1.17
   H2O + 2 Methylprop 2 enoyl CoA + H <=> S 3 Hydroxyisobutyryl CoA  (cytosol)

Glyoxylate Metabolism
1. glycerate kinase (GLYCK), EC 2.7.1.31
   R Glycerate + ATP => ADP + H + 3 Phospho D glycerate  (cytosol)

Tetrahydrobiopterin
1. 6 pyruvoyltetrahydropterin synthase (PTHPS), EC 4.2.3.12
   2 Amino 4 hydroxy 6 erythro 1 2 3 trihydroxypropyl dihydropteridine triphosphate => Inorganic triphosphate + 6 Pyruvoyl 5 6 7 8 tetrahydropterin  (cytosol)

Tetrahydramethanopterin Biosynthesis
1. dihydropteroate synthase (DHPS3)
   2 Amino 4 hydroxy 6 hydroxymethyl 7 8 dihydropteridine diphosphate + 4 Aminobenzoate => Diphosphate + Dihydropteroate  (cytosol)

Glycerophospholipid metabolism
1. glycerol 3 phosphate dehydrogenase NAD (G3PD1), EC 1.1.1.8, 1.1.1.94
   sn Glycerol 3 phosphate + NAD+ <=> H + Dihydroxyacetone phosphate + Nicotinamide adenine dinucleotide reduced  (cytosol)

Methionine and cysteine metabolism
1. ribosylhomocysteinase (RHC)
   H2O + S Ribosyl L homocysteine => D Ribose + L Homocysteine  (cytosol)
2. 5 methyltetrahydropteroyltriglutamate homocysteine S methyltransferase (MTHPTGHM)
   5 Methyltetrahydropteroyltri L glutamate + L Homocysteine => L Methionine + Tetrahydropteroyltri L glutamate  (cytosol)

Galactose metabolism
1. UTP glucose 1 phosphate uridylyltransferase (GALU)
   UTP + H + D Glucose 1 phosphate <=> Diphosphate + UDPglucose  (cytosol)
2. galactose 1 phosphate uridylyltransferase (GALT), EC 2.7.7.10, 2.7.7.64
   alpha D Galactose 1 phosphate + UTP + H <=> UDPgalactose + Diphosphate  (cytosol)

Folate biosynthesis
1. dihydroneopterin aldolase (DHNPA)
   2 Amino 4 hydroxy 6 D erythro 1 2 3 trihydroxypropyl 7 8 dihydropteridine => Glycolaldehyde + 2 Amino 4 hydroxy 6 hydroxymethyl 7 8 dihydropteridine  (cytosol)

Anaplerotic Reactions
1. inorganic diphosphatase (PPA), EC 3.6.1.1
   H2O + Diphosphate => H + 2 Phosphate  (cytosol)
2. phosphoenolpyruvate carboxylase (PPC), EC 4.1.1.31
   CO2 + H2O + Phosphoenolpyruvate => Phosphate + H + Oxaloacetate  (cytosol)

Glutamate metabolism
1. glutamate dehydrogenase NADP (GLUDy), EC 1.4.1.13, 1.4.1.3, 1.4.1.4
   L Glutamate + NADP+ + H2O <=> Nicotinamide adenine dinucleotide phosphate reduced + Ammonium + 2 Oxoglutarate + H  (cytosol)
2. glutamine synthetase (GLNS), EC 6.3.1.2
   L Glutamate + Ammonium + ATP => Phosphate + L Glutamine + ADP + H  (cytosol)

Nicotinate and nicotinamide metabolism
1. NAPRTase (NAPRT), EC 2.4.2.11
   5 Phospho alpha D ribose 1 diphosphate + H + Nicotinate => Diphosphate + Nicotinate D ribonucleotide  (cytosol)

Pyrimidine metabolism
1. uridine kinase ITPUridine (URIK3), EC 2.7.1.48
   Uridine + ITP => H + UMP + IDP  (cytosol)

Vitamins and Cofactor Biosynthesis
1. phosphopantothenate cysteine ligase (PPNCL), EC 6.3.2.5
   CTP + L Cysteine + D 4 Phosphopantothenate => Phosphate + CDP + N R 4 Phosphopantothenoyl L cysteine + H  (cytosol)

Lipopolysaccharide Biosynthesis / Recycling
1. UDP sugar hydrolase (USHD), EC 3.6.1.54
   H2O + UDP 2 3 bis 3 hydroxytetradecanoyl glucosamine => 2 H + UMP + 2 3 Bis 3 hydroxytetradecanoyl beta D glucosaminyl 1 phosphate  (cytosol)

ATP-driven transport
1. L arginine transport via ABC system (ARGabc), EC 3.6.3.21
   L Arginine [extra_organism] + H2O [cytosol] + ATP [cytosol] => Phosphate [cytosol] + L Arginine [cytosol] + ADP [cytosol] + H [cytosol]

COA SYNTHESIS
1. pantetheine phosphate adenylyltransferase (PTPAT)
   H + ATP + Pantetheine 4 phosphate <=> Diphosphate + Dephospho CoA  (cytosol)

Citrate cycle (TCA cycle)
1. isocitrate dehydrogenase NAD (ICDHx), EC 1.1.1.286, 1.1.1.41
   NAD+ + Isocitrate <=> CO2 + 2 Oxoglutarate + Nicotinamide adenine dinucleotide reduced  (cytosol)

Cholesterol metabolism
1. Hydroxymethylglutaryl CoA synthase (HMGCOAS), EC 2.3.3.10
   H + Hydroxymethylglutaryl CoA + CoA <=> Acetyl CoA + Acetoacetyl CoA + H2O  (cytosol)

Purine metabolism
1. nucleoside diphophate kinase ATPIDP (NDPK9), EC 2.7.4.6
   ATP + IDP <=> ADP + ITP  (cytosol)

NAD Metabolism
1. NMN synthetase (NMNS), EC 2.4.2.12
   5 Phospho alpha D ribose 1 diphosphate + Nicotinamide + H => Diphosphate + NMN  (cytosol)

Carbohydrates and related molecules
1. b phosphoglucomutase (PGMT_B), EC 5.4.2.6
   beta D glucose 6 phosphate <=> beta D Glucose 1 phosphate  (cytosol)

PEP-dependent transporter
1. D sorbitol transport via PEPPyr PTS (SBTpts)
   Phosphoenolpyruvate [cytosol] + D Sorbitol [extra_organism] => Pyruvate [cytosol] + D Sorbitol 6 phosphate [cytosol]

Nitrogen metabolism
1. 2 nitropropane dioxygenase (NPPDO), EC 1.13.11.32, 1.13.12.16
   O2 + 2 2 Nitropropane => 2 H + 2 Acetone + 2 Nitrite  (cytosol)

Nucleotide Metabolism
1. adenylate kinase Inorganic triphosphate (ADK2), EC 2.7.4.3
   AMP + Inorganic triphosphate <=> Diphosphate + ADP  (cytosol)
2. dihydoorotic acid dehydrogenase NAD (DHORD6)
   NAD+ + S Dihydroorotate <=> Orotate + H + Nicotinamide adenine dinucleotide reduced  (cytosol)

Transport, Inner Membrane
1. cellobiose transport via PEPPyr PTS (CELBpts)
   Phosphoenolpyruvate [cytosol] + cellobiose [extra_organism] => Pyruvate [cytosol] + 6 Phospho beta D glucosyl 1 4 D glucose [cytosol]

Phenylalanine, tyrosine and tryptophan biosynthesis
1. phosphoribosylanthranilate isomerase (PRAI), EC 5.3.1.24
   N 5 Phospho D ribosyl anthranilate <=> 1 2 Carboxyphenylamino 1 deoxy D ribulose 5 phosphate  (cytosol)

Membrane Lipid Metabolism
1. acetyl CoA carboxylase (ACCOAC), EC 6.4.1.2
   Acetyl CoA + ATP + Bicarbonate => Phosphate + Malonyl CoA + ADP + H  (cytosol)

Oxidative Phosphorylation
1. thioredoxin reductase NADPH (TRDR), EC 1.6.4.5, 1.8.1.9
   Nicotinamide adenine dinucleotide phosphate reduced + H + Oxidized thioredoxin => Reduced thioredoxin + NADP+  (cytosol)

Methylglyoxal Metabolism
1. lactoylglutathione lyase (LGTHL), EC 4.4.1.5
   Reduced glutathione + Methylglyoxal => R S Lactoylglutathione  (cytosol)

Glutathione metabolism
1. glutathione disulfide reductase (GTHRD)
   2 Reduced glutathione + NADP+ <=> Nicotinamide adenine dinucleotide phosphate reduced + Oxidized glutathione + H  (cytosol)

Thiamine metabolism
1. thiamine diphosphokinase (TMDPK), EC 2.7.6.2
   Thiamin + ATP => H + Thiamine diphosphate + AMP  (cytosol)
2. 4 amino 5 hydroxymethyl 2 methylpyrimidine synthetase (AHMMPS)
   H2O + 5 amino 1 5 phospho D ribosyl imidazole => Glycolaldehyde + Phosphate + 0.5 O2 + 4 Amino 5 hydroxymethyl 2 methylpyrimidine  (cytosol)

Nucleotides and nucleic acids
1. purine nucleoside phosphorylase nebularine (PUNP8), EC 2.4.2.1
   Phosphate + Nebularine + H <=> alpha D Ribose 1 phosphate + Purine  (cytosol)

Respiration
1. NADH oxidase H2O2 forming (NOX1)
   H + O2 + Nicotinamide adenine dinucleotide reduced => NAD+ + Hydrogen peroxide  (cytosol)

Butanoate metabolism
1. carbonate dehydratase HCO3 equilibration reaction (HCO3E), EC 4.2.1.1
   H2O + CO2 <=> H + Bicarbonate  (cytosol)

Carbohydrate Metabolism
1. acetolactate decarboxylase (ACLDC), EC 4.1.1.5
   S 2 Acetolactate + H => R Acetoin + CO2  (cytosol)